Path2Models BMID000000142817: Ubiquinone and other terpenoid-quinone biosynthesis
Organism: Helicobacter pylori Rif2
9 reactions and 5 genes.
The model assigns no subsystems; reactions are grouped by the KEGG pathway of their KEGG reaction, so a group may be only a fragment of its pathway. Arrows are two-way because the pipeline did not curate directions.

1. 4-hydroxy-3-polyprenylbenzoate carboxy-lyase (MNXR59754_i), EC 4.1.1.-
   H(+) + 4-Hydroxy-3-polyprenylbenzoate <=> CO(2) + 2-Polyprenylphenol  (intracellular)
   Genes: C730_02010 or C730_07645

2. 3-octaprenyl-4-hydroxybenzoate carboxy-lyase (MNXR3978_i), EC 4.1.1.-
   H(+) + 4-hydroxy-3-octaprenylbenzoate <=> CO(2) + 2-octaprenylphenol  (intracellular)
   Genes: C730_02010 or C730_07645

3. R06859 (MNXR60302_i), EC 2.1.1.163
   H(+) + Phylloquinone + S-adenosyl-L-homocysteine <=> S-adenosyl-L-methionine + demethylphylloquinone  (intracellular)
   Genes: C730_07685

4. S-adenosyl-L-methione:demethylmenaquinone methyltransferase (MNXR59755_i), EC 2.1.1.163
   H(+) + S-adenosyl-L-homocysteine + Menaquinone <=> S-adenosyl-L-methionine + 2-Demethylmenaquinone  (intracellular)
   Genes: C730_07685

5. R08774 (MNXR60917_i), EC 2.1.1.201
   S-adenosyl-L-homocysteine + 2-Polyprenyl-3-methyl-6-methoxy-1,4-benzoquinone <=> S-adenosyl-L-methionine + 2-Polyprenyl-6-methoxy-1,4-benzoquinone  (intracellular)
   Genes: C730_07685

6. methyltransferase (MNXR56039_i), EC 2.1.1.163, 2.1.1.201
   H(+) + S-adenosyl-L-homocysteine + 2-Octaprenyl-3-methyl-6-methoxy-1,4-benzoquinone <=> S-adenosyl-L-methionine + 6-methoxy-2-octaprenyl-1,4-benzoquinone  (intracellular)
   Genes: C730_07685

7. L-tyrosine:2-oxoglutarate aminotransferase (MNXR32524_i), EC 2.6.1.1, 2.6.1.5, 2.6.1.57, 2.6.1.9
   2-oxoglutarate + L-tyrosine zwitterion <=> 3-(4-hydroxyphenyl)pyruvate + L-glutamate  (intracellular)
   Genes: C730_03480

8. Polyisopentenylpyrolinate:4-hydroxybenzoate nonaprenyltransferase (MNXR59756_i), EC 2.5.1.-, 2.5.1.39
   H(+) + diphosphate(3-) + 4-Hydroxy-3-polyprenylbenzoate <=> 4-hydroxybenzoate + all-trans-Polyprenyl diphosphate  (intracellular)
   Genes: C730_07030

9. all-trans-octaprenyl-diphosphate:4-hydroxybenzoate 3-octaprenyltransferase (MNXR55621_i), EC 2.5.1.-, 2.5.1.39
   4-hydroxybenzoate + all-trans-Octaprenyl diphosphate <=> diphosphate(3-) + 4-hydroxy-3-octaprenylbenzoate  (intracellular)
   Genes: C730_07030

Genes: C730_02010, C730_07645, C730_07030, C730_07685, C730_03480